One subsystem of 46506.2062 (emmamglass/Bacterial_Pathogens_GENRE_Database), a genome-scale metabolic model of Bacteroides stercoris: 17 reactions and 21 genes.
The model file names no subsystems; reactions are grouped by the subsystem or pathway that their identifiers have in BiGG, VMH, KEGG or MetaCyc, so a group may be only a fragment of its pathway.
The model names genes by KEGG entries, such as bun:Bun01g_14940. These are probably homologs, not this organism's own genes.

1. Phsophatidyl-L-serine carboxy-lyase, EC 4.1.1.65
   ps_BS + H+ ⇌ Phosphatidylethanolamine + CO2  (cytosol)
   Genes: bun:Bun01g_14940

2. S-Adenosyl-L-methionine:phosphatidylethanolamine N-methyltransferase, EC 2.1.1.17
   S-Adenosyl-L-methionine + Phosphatidylethanolamine ⇌ Phosphatidyl-N-methylethanolamine + S-Adenosyl-homocysteine + H+  (cytosol)
   Genes: mesp:C1M53_08575

3. S-Adenosyl-L-Methionine:Phosphatidyl-N-Dimethylethanolamine N-Methyltransferase, EC 2.1.1.71
   Phosphatidyl-N-dimethylethanolamine + S-Adenosyl-L-methionine ⇌ Lecithin + S-Adenosyl-homocysteine + H+  (cytosol)
   Genes: mesp:C1M53_08575

4. Phosphatidyl-N-Methylethanolamine N-Methyltransferase, EC 2.1.1.71
   S-Adenosyl-L-methionine + Phosphatidyl-N-methylethanolamine ⇌ S-Adenosyl-homocysteine + H+ + Phosphatidyl-N-dimethylethanolamine  (cytosol)
   Genes: mesp:C1M53_08575

5. L-2-Lysophosphatidylethanolamine aldehydohydrolase, EC 3.1.1.5
   L-1-Lysophosphatidylethanolamine + H2O ⇌ Carboxylic acid + H+ + Glycerophosphoethanolamine  (cytosol)
   Genes: dal:Dalk_2094 or aym:YM304_37040

6. 1-Acyl-sn-glycero-3-phosphoethanolamine aldehydohydrolase, EC 3.1.1.5
   L-2-Lysophosphatidylethanolamine + H2O ⇌ Carboxylic acid + H+ + Glycerophosphoethanolamine  (cytosol)
   Genes: dal:Dalk_2094 or aym:YM304_37040

7. 2-Lysophosphatidylcholine Acylhydrolase, EC 3.1.1.5
   2-Lysolecithin + H2O ⇌ Carboxylic acid + H+ + Glycerophosphocholine  (cytosol)
   Genes: dal:Dalk_2094 or aym:YM304_37040

8. Sn-Glycero-3-Phosphocholine Glycerophosphohydrolase, EC 3.1.4.2, 3.1.4.46
   Glycerophosphocholine + H2O → Choline + H+ + Glycerol-3-phosphate  (cytosol)
   Genes: plp:Ple7327_1998 or bvs:BARVI_09290 or euz:DVS28_a5011 or bun:Bun01g_29240 or buy:D8S85_10430

9. RXN-6841, EC 1.1.5.3, 1.1.99.5
   Glycerol-3-phosphate + FAD ⇌ Glycerone-phosphate + FADH2  (cytosol)
   Genes: bvs:BARVI_09310 or bvs:BARVI_09305 or bvs:BARVI_09300

10. 1.1.1.8-RXN, EC 1.1.1.94
   NAD + Glycerol-3-phosphate ⇌ NADH + H+ + Glycerone-phosphate  (cytosol)
   Genes: bun:Bun01g_37950

11. Glycerol-3-Phosphate Dehydrogenase (Nad(P)+)-(Nadp), EC 1.1.1.94
   NADP + Glycerol-3-phosphate ⇌ NADPH + H+ + Glycerone-phosphate  (cytosol)
   Genes: bun:Bun01g_37950

12. CDPdiacylglycerol:sn-glycerol-3-phosphate 3-phosphatidyltransferase, EC 2.7.8.5
   CDP-diacylglycerol + Glycerol-3-phosphate ⇌ CMP + H+ + Phosphatidylglycerophosphate  (cytosol)
   Genes: bun:Bun01g_21020

13. Phosphatidylglycerophosphate phosphohydrolase, EC 3.1.3.27
   Phosphatidylglycerophosphate + H2O ⇌ Phosphate + Phosphatidylglycerol  (cytosol)
   Genes: bun:Bun01g_21000 or pit:PIN17_A0288

14. cardiolipin synthase, EC 2.7.8.-
   2 Phosphatidylglycerol ⇌ Glycerol + Cardiolipin  (cytosol)
   Genes: bun:Bun01g_37500 or abas:ACPOL_6827 or xph:XppCFBP6546_13635 or bun:Bun01g_15220

15. 2-Acyl-sn-glycero-3-phosphocholine acylhydrolase, EC 3.1.1.5
   3-Lysolecithin + H2O ⇌ Fatty acid + H+ + Glycerophosphocholine  (cytosol)
   Genes: dal:Dalk_2094 or aym:YM304_37040

16. Glycerophosphodiester phosphodiesterase (Glycerophosphoethanolamine), EC 3.1.4.2, 3.1.4.46
   Glycerophosphoethanolamine + H2O → Aminoethanol + H+ + Glycerol-3-phosphate  (cytosol)
   Genes: plp:Ple7327_1998 or bvs:BARVI_09290 or euz:DVS28_a5011 or bun:Bun01g_29240 or buy:D8S85_10430

17. CTP:phosphatidate cytidyltransferase, EC 2.7.7.41
   CTP + 1,2-diacyl-sn-glycerol 3-phosphate ⇌ PPi + CDP-diacylglycerol  (cytosol)
   Genes: bhl:Bache_1256

Subsystem: Glycerophospholipid metabolism